De Novo Triacylglycerol Biosynthesis TG(15:0/24:1(15Z)/20:5(5Z,8Z,11Z,14Z,17Z)) (SMP0017301, PW018176)

Organism: Homo sapiens
Category: Metabolite Pathway / Metabolic

Description:
A triglyceride (TG, triacylglycerol, TAG, or triacylglyceride) is an ester derived from glycerol and three fatty acids. Triglycerides are the main constituents of body fat in humans and other animals, as well as vegetable fat. They are also present in the blood to enable the bidirectional transference of adipose fat and blood glucose from the liver, and are a major component of human skin oils. (Wikipedia) De novo biosynthesis of triglycerides is also known as the phosphatidic acid pathway, and it is mainly associated with the liver and adipose tissue. All membrane-localized enzymes are coloured dark green in the image. First, dihydroxyacetone phosphate (or glycerone phosphate) from glycolysis is used by the cytosolic enzyme glycerol-3-phosphate dehydrogenase [NAD(+)] to synthesize sn-glycerol 3-phosphate. Second, the mitochondrial outer membrane enzyme glycerol-3-phosphate acyltransferase esterifies an acyl-group to the sn-1 position of sn-glycerol 3-phosphate to form 1-acyl-sn-glycerol 3-phosphate (lysophosphatidic acid or LPA). The next three steps are localized to the endoplasmic reticulum membrane. The enzyme 1-acyl-sn-glycerol-3-phosphate acyltransferase converts LPA into phosphatidic acid (1,2-diacyl-sn-glycerol 3-phosphate) by esterifying an acyl-group to the sn-2 position of the glycerol backbone. Next, magnesium-dependent phosphatidate phosphatase catalyzes the conversion of phosphatidic acid into diacylglycerol. Last, the enzyme diacylglycerol O-acyltransferase synthesizes triacylglycerol from diacylglycerol and a fatty acyl-CoA.

Proteins:
Glycerol-3-phosphate acyltransferase 1, mitochondrial (GPAM, Q9HCL2); Glycerol-3-phosphate dehydrogenase [NAD(+)], cytoplasmic (GPD1, P21695); 1-acyl-sn-glycerol-3-phosphate acyltransferase alpha (AGPAT1, Q99943); Diacylglycerol O-acyltransferase 1 (DGAT1, O75907); Phosphatidate phosphatase LPIN1 (LPIN1, Q14693)

Metabolites:
Coenzyme A; DG(15:0/24:1(15Z)/0:0); Dihydroxyacetone phosphate; Eicosapentaenoyl-CoA; Glycerol 3-phosphate; Hydrogen Ion; LPA(15:0/0:0); NAD; NADH; Nervonoyl-CoA; PA(15:0/24:1(15Z)); Pentadecanoyl-CoA; Phosphate; TG(15:0/24:1(15Z)/20:5(5Z,8Z,11Z,14Z,17Z)); Water

Steps:
1. NADH + Dihydroxyacetone phosphate + Hydrogen Ion => NAD + Glycerol 3-phosphate; catalyst: Glycerol-3-phosphate dehydrogenase [NAD(+)], cytoplasmic (GPD1)
2. Pentadecanoyl-CoA + Glycerol 3-phosphate => Coenzyme A + LPA(15:0/0:0); catalyst: Glycerol-3-phosphate acyltransferase 1, mitochondrial (GPAM)
3. Nervonoyl-CoA + LPA(15:0/0:0) => Coenzyme A + PA(15:0/24:1(15Z)); catalyst: 1-acyl-sn-glycerol-3-phosphate acyltransferase alpha (AGPAT1)
4. Water + PA(15:0/24:1(15Z)) => DG(15:0/24:1(15Z)/0:0) + Phosphate; catalyst: Phosphatidate phosphatase LPIN1 (LPIN1)
5. DG(15:0/24:1(15Z)/0:0) + Eicosapentaenoyl-CoA => Coenzyme A + TG(15:0/24:1(15Z)/20:5(5Z,8Z,11Z,14Z,17Z)); catalyst: Diacylglycerol O-acyltransferase 1 (DGAT1)

Linked pathways:
Glycolysis via Dihydroxyacetone phosphate

References:
PMID 18238778, PMID 21873652, PMID 16214399, PMID 8944226, PMID 24549054, PMID 7772607, PMID 14702039, PMID 17974005